# De Novo Triacylglycerol Biosynthesis TG(22:1(13Z)/15:0/22:5(7Z,10Z,13Z,16Z,19Z)) (PW157625)

Organism: Bos taurus
Category: Metabolic
Propagated by homology from PW024300

## Description
A triglyceride (TG, triacylglycerol, TAG, or triacylglyceride) is an ester derived from glycerol and three fatty acids. Triglycerides are the main constituents of body fat in humans and other animals, as well as vegetable fat. They are also present in the blood to enable the bidirectional transference of adipose fat and blood glucose from the liver, and are a major component of human skin oils. (Wikipedia) De novo biosynthesis of triglycerides is also known as the phosphatidic acid pathway, and it is mainly associated with the liver and adipose tissue. All membrane-localized enzymes are coloured dark green in the image. First, dihydroxyacetone phosphate (or glycerone phosphate) from glycolysis is used by the cytosolic enzyme glycerol-3-phosphate dehydrogenase [NAD(+)] to synthesize sn-glycerol 3-phosphate. Second, the mitochondrial outer membrane enzyme glycerol-3-phosphate acyltransferase esterifies an acyl-group to the sn-1 position of sn-glycerol 3-phosphate to form 1-acyl-sn-glycerol 3-phosphate (lysophosphatidic acid or LPA). The next three steps are localized to the endoplasmic reticulum membrane. The enzyme 1-acyl-sn-glycerol-3-phosphate acyltransferase converts LPA into phosphatidic acid (1,2-diacyl-sn-glycerol 3-phosphate) by esterifying an acyl-group to the sn-2 position of the glycerol backbone. Next, magnesium-dependent phosphatidate phosphatase catalyzes the conversion of phosphatidic acid into diacylglycerol. Last, the enzyme diacylglycerol O-acyltransferase synthesizes triacylglycerol from diacylglycerol and a fatty acyl-CoA.

## Proteins
Glycerol-3-phosphate dehydrogenase [NAD(+)], cytoplasmic (GPD1, Q5EA88); Glycerol-3-phosphate dehydrogenase [NAD(+)], cytoplasmic (GPD1, Q2HJE6); Glycerol-3-phosphate acyltransferase; 1-acyl-sn-glycerol-3-phosphate acyltransferase

## Genes in the diagram
GPAM, AGPAT1, LPIN1, DGAT1

## Metabolites
Clupanodonoyl-CoA; Coenzyme A; DG(22:1(13Z)/15:0/0:0); Dihydroxyacetone phosphate; Erucoyl-CoA; Glycerol 3-phosphate; Hydrogen Ion; LysoPA(22:1(13Z)/0:0); NAD; NADH; PA(22:1(13Z)/15:0); Pentadecanoyl-CoA; Phosphate; TG(22:1(13Z)/15:0/22:5(7Z,10Z,13Z,16Z,19Z)); Water

## Reactions among these elements
1. Dihydroxyacetone phosphate + NADH => Glycerol 3-phosphate + NAD; enzyme: Glycerol-3-phosphate dehydrogenase [NAD(+)], cytoplasmic (GPD1)
2. Erucoyl-CoA + Glycerol 3-phosphate => Coenzyme A + LysoPA(22:1(13Z)/0:0); enzyme: Glycerol-3-phosphate acyltransferase (GNPAT)
3. LysoPA(22:1(13Z)/0:0) + Pentadecanoyl-CoA => Coenzyme A + PA(22:1(13Z)/15:0); enzyme: 1-Acyl-sn-glycerol-3-phosphate acyltransferase
4. PA(22:1(13Z)/15:0) + Water => DG(22:1(13Z)/15:0/0:0) + Phosphate; enzyme: Phosphatidate phosphatase
5. DG(22:1(13Z)/15:0/0:0) + Clupanodonoyl-CoA => TG(22:1(13Z)/15:0/22:5(7Z,10Z,13Z,16Z,19Z)) + Coenzyme A; enzyme: Diacylglycerol O-acyltransferase